Glycolysis / Gluconeogenesis - Nocardiopsis sp. M1B1
KEGG pathway nocm00010
Organism: Nocardiopsis sp. M1B1
Derived from the reference map by orthology, which does not show that the pathway is active here.
Only part of this genome's gene assignments is listed here.
Class: Metabolism > Carbohydrate metabolism

Reactions
* Glycerone phosphate <=> D-Glyceraldehyde 3-phosphate. D-Glyceraldehyde 3-phosphate <=> Glycerone phosphate (R01015, EC 5.3.1.1). Catalysed by triosephosphate isomerase (TIM): tpiA (ACSTA4_20100).
* Phosphoenolpyruvate => Pyruvate. ATP + Pyruvate <=> ADP + Phosphoenolpyruvate (R00200, EC 2.7.1.40). Catalysed by pyruvate kinase: pyk (ACSTA4_20870).
* Enzyme N6-(dihydrolipoyl)lysine <=> Enzyme N6-(lipoyl)lysine. Enzyme N6-(dihydrolipoyl)lysine + NAD+ <=> Enzyme N6-(lipoyl)lysine + NADH + H+ (R07618, EC 1.8.1.4). Catalysed by dihydrolipoyl dehydrogenase: lpdA (ACSTA4_00940), lpdA (ACSTA4_08960).
